Benzoate degradation in Escherichia coli KTE43
Subsystem of AGORA2 Escherichia coli KTE43, a genome-scale metabolic model of Escherichia coli KTE43, version 2.01. It holds 3 reactions and 2 genes.

- CoA + 3-Oxoadipyl-CoA → Acetyl-CoA + Succinyl-CoA in the cytosol. 3-oxoadipyl-CoA thiolase (EC 2.3.1.174), no gene assigned.
- cis-1,2-dihydroxycyclohexa-3,5-diene-1-carboxylate + NAD+ → Catechol + CO2 + H+ + NADH in the cytosol. 1,2-dihydrodihydroxybenzoate dehydrogenase (EC 1.3.1.25), encoded by WP_000347657.1.
- Benzoylformate + H+ ⇌ Benzaldehyde + CO2 in the cytosol. benzoylformate carboxy-lyase, encoded by WGG_RS0123765.

Genes: WP_000347657.1, WGG_RS0123765